BR_LR_Cellulose (itsamit/BovineGut): Folate biosynthesis
Organism: an organism or community that the file does not name
16 reactions and 9 genes.
The model file names no subsystems; reactions are grouped by the subsystem or pathway that their identifiers have in BiGG, VMH, KEGG or MetaCyc, so a group may be only a fragment of its pathway.

- Dihydroneopterin <-> Glycolaldehyde + 6-hydroxymethyl dihydropterin in the c0br. 2 amino 4 hydroxy 6 D erythro 1 2 3 trihydroxypropyl 7 8 dihydropteridine glycolaldehyde lyase (EC 4.1.2.25), encoded by fig|6666666.1104739.peg.863.
- ATP + 6-hydroxymethyl dihydropterin <-> AMP + H+ + 2-Amino-4-hydroxy-6-hydroxymethyl-7-8-dihydropteridinediphosphate in the c0br. ATP 2 amino 4 hydroxy 6 hydroxymethyl 7 8 dihydropteridine 6 pyrophosphotransferase (EC 2.7.6.3), encoded by fig|6666666.1104739.peg.863.
- ABEE + 2-Amino-4-hydroxy-6-hydroxymethyl-7-8-dihydropteridinediphosphate -> PPi + H+ + Dihydropteroate in the c0br. 2 amino 4 hydroxy 6 hydroxymethyl 7 8 dihydropteridine diphosphate 4 aminobenzoate 2 amino 4 hydroxydihydropteridine 6 methenyltransferase (EC 2.5.1.15), encoded by fig|6666666.1104739.peg.864 or fig|6666666.1104739.peg.154.
- ABEE + 6-hydroxymethyl dihydropterin <-> H2O + Dihydropteroate in the c0br. 2 amino 4 hydroxy 6 hydroxymethyl 7 8 dihydropteridine 4 aminobenzoate 2 amino 4 hydroxydihydropteridine 6 methenyltransferase (EC 2.5.1.15), encoded by fig|6666666.1104739.peg.864 or fig|6666666.1104739.peg.154.
- ATP + L-Glutamate + Dihydropteroate -> ADP + Phosphate + H+ + Dihydrofolate in the c0br. 7,8-dihydropteroate:L-glutamate ligase (ADP-forming) (EC 6.3.2.12, 6.3.2.17), encoded by (fig|6666666.1104739.peg.562) and (fig|6666666.1104739.peg.562).
- L-Glutamine + Chorismate <-> L-Glutamate + ADC in the c0br. chorismate:L-glutamine aminotransferase (EC 2.6.1.85), encoded by fig|6666666.1104739.peg.1165.
- ATP + L-Glutamate + Tetrahydrofolate -> THF-L-glutamate + ADP + Phosphate + H+ in the c0br. Tetrahydrofolate:L-glutamate gamma-ligase (ADP-forming) (EC 6.3.2.17), encoded by (fig|6666666.1104739.peg.562) and (fig|6666666.1104739.peg.562).
- ADC -> Pyruvate + H+ + ABEE in the c0br. 4-amino-4-deoxychorismate pyruvate-lyase (EC 4.1.3.38), encoded by fig|6666666.1104739.peg.1855.
- H2O + GTP -> Formamidopyrimidine nucleoside triphosphate in the c0br. GTP 8 9 hydrolase (EC 3.5.4.16), encoded by fig|6666666.1104739.peg.865.
- Formamidopyrimidine nucleoside triphosphate + H2O <-> Formate + 2,5-Diaminopyrimidine nucleoside triphosphate + H+ in the c0br. formamidopyrimidine nucleoside triphosphate amidohydrolase (EC 3.5.4.16), encoded by fig|6666666.1104739.peg.865.
- 2,5-Diaminopyrimidine nucleoside triphosphate <-> 2,5-Diamino-6-(5'-triphosphoryl-3',4'-trihydroxy-2'-oxopentyl)- amino-4-oxopyrimidine in the c0br. 2 5 Diaminopyrimidine nucleoside triphosphate mutase (EC 3.5.4.16), encoded by fig|6666666.1104739.peg.865.
- 2,5-Diamino-6-(5'-triphosphoryl-3',4'-trihydroxy-2'-oxopentyl)- amino-4-oxopyrimidine -> 7,8-Dihydroneopterin 3'-triphosphate + H2O in the c0br. 2 Amino 4 hydroxy 6 erythro 1 2 3 trihydroxypropyl dihydropteridine triphosphate hydrolase (EC 3.5.4.16), encoded by fig|6666666.1104739.peg.865.
- ABEE + 2-Amino-4-hydroxy-6-hydroxymethyl-7-8-dihydropteridinediphosphate -> PPi + H+ + Dihydropteroate in the c0lr. 2 amino 4 hydroxy 6 hydroxymethyl 7 8 dihydropteridine diphosphate 4 aminobenzoate 2 amino 4 hydroxydihydropteridine 6 methenyltransferase (EC 2.5.1.15), encoded by fig|6666666.1104740.peg.1746.
- 6-hydroxymethyl dihydropterin + ABEE <-> H2O + Dihydropteroate in the c0lr. 2 amino 4 hydroxy 6 hydroxymethyl 7 8 dihydropteridine 4 aminobenzoate 2 amino 4 hydroxydihydropteridine 6 methenyltransferase (EC 2.5.1.15), encoded by fig|6666666.1104740.peg.1746.
- ATP + L-Glutamate + Dihydropteroate -> ADP + Phosphate + H+ + Dihydrofolate in the c0lr. 7,8-dihydropteroate:L-glutamate ligase (ADP-forming) (EC 6.3.2.12, 6.3.2.17), encoded by (fig|6666666.1104740.peg.281) and (fig|6666666.1104740.peg.281).
- ATP + L-Glutamate + Tetrahydrofolate -> THF-L-glutamate + ADP + Phosphate + H+ in the c0lr. Tetrahydrofolate:L-glutamate gamma-ligase (ADP-forming) (EC 6.3.2.17), encoded by (fig|6666666.1104740.peg.281) and (fig|6666666.1104740.peg.281).